AA5 (Toepfer-Lab/C7-maize-syncom): Transport, Outer Membrane
Organism: an organism or community that the file does not name
53 reactions and 17 genes.
The model file names no subsystems; reactions are grouped by the subsystem or pathway that their identifiers have in BiGG, VMH, KEGG or MetaCyc, so a group may be only a fragment of its pathway.

1. 1,4-alpha-D-glucan transport via diffusion (extracellular to periplasm) irreversible (14GLUCANtexi), EC 2.4.1.161
   1,4-alpha-D-glucan [extracellular space] → 1,4-alpha-D-glucan [periplasm]

2. 2 5 diketo D gluconate transport via diffusion  extracellular to periplasm (25DKGLCNtex)
   2,5-diketo-D-gluconate [extracellular space] ⇌ 2,5-diketo-D-gluconate [periplasm]

3. 3-methylbutanoic acid transport via diffusion (extracellular to periplasm) (3MBtex)
   3-Methylbutanoic acid [extracellular space] ⇌ 3-Methylbutanoic acid [periplasm]
   Genes: WP_079240990.1

4. 3OXOADPt LPAREN ex RPAREN (3OXOADPt_ex)
   3-Oxoadipate [extracellular space] ⇌ 3-Oxoadipate [periplasm]

5. Protocatechuate outher membrane transport (3_4DHBZt2)
   3,4-Dihydroxybenzoate [extracellular space] ⇌ 3,4-Dihydroxybenzoate [periplasm]
   Genes: WP_079241148.1

6. 4-hydroxybenzaldehyde transport via diffusion (extracellular to periplasm) (4HBALDtex)
   4-Hydroxybenzaldehyde [extracellular space] ⇌ 4-Hydroxybenzaldehyde [periplasm]
   Genes: WP_079240990.1

7. 4-Hydroxybenzoate transport (extracellular) (4HBZtex)
   4-Hydroxybenzoate [extracellular space] ⇌ 4-Hydroxybenzoate [periplasm]
   Genes: WP_079240990.1

8. Adenosine transport via diffusion (extracellular to periplasm) (ADNtex)
   Adenosine [extracellular space] ⇌ Adenosine [periplasm]

9. Ai2 transport, outer membrane (AI2tex)
   (2R,4S)-2-methyl-2,3,3,4-tetrahydroxytetrahydrofuran [extracellular space] ⇌ (2R,4S)-2-methyl-2,3,3,4-tetrahydroxytetrahydrofuran [periplasm]

10. Ampicilin transport  extracellular (APCtex)
   Ampicillin [extracellular space] ⇌ Ampicillin [periplasm]

11. Arsenate transporter (extracellular to periplasm) (ASO4tex)
   Arsenate [extracellular space] ⇌ Arsenate [periplasm]
   Genes: WP_079240990.1

12. Butanol transport via diffusion (extracellular to periplasm) (BTOHtex)
   Butanol [extracellular space] ⇌ Butanol [periplasm]
   Genes: WP_079240990.1

13. Benzoate transport via diffusion (extracellular to periplasm) (BZtex)
   Benzoate [extracellular space] ⇌ Benzoate [periplasm]
   Genes: WP_079240990.1

14. Catechol transport via diffusion  extracellular to periplasm (CATECHOLtex)
   Catechol [extracellular space] ⇌ Catechol [periplasm]

15. Chloramphenicol transport via TolC system (CMtpp)
   Chloramphenicol [periplasm] + H+ [periplasm] → Chloramphenicol [extracellular space] + H+ [cytosol]
   Genes: WP_034692676.1 or (WP_079240571.1 and WP_079243098.1 and WP_079243100.1) or (WP_079241920.1 and WP_079242366.1 and WP_079243098.1)

16. Co transport via diffusion (extracellular to periplasm) (COt_1)
   Carbon monoxide [extracellular space] ⇌ Carbon monoxide [periplasm]
   Genes: none (spontaneous)

17. Deoxyadenosine transport via diffusion (extracellular to periplasm) (DADNtex)
   Deoxyadenosine [extracellular space] ⇌ Deoxyadenosine [periplasm]

18. Deoxycytidine transport via diffusion (extracellular to periplasm) (DCYTtex)
   Deoxycytidine [extracellular space] ⇌ Deoxycytidine [periplasm]

19. Fatty acid (dodecanoate) transport via facilitated irreversible diffusion (extracellular to periplasm) (DDCAtexi)
   Dodecanoate (n-C12:0) [extracellular space] → Dodecanoate (n-C12:0) [periplasm]
   Genes: WP_079240023.1

20. Doxorubicin transport via TolC system (DOXRBCNtpp)
   Doxorubicin [periplasm] + H+ [periplasm] → Doxorubicin [extracellular space] + H+ [cytosol]
   Genes: WP_079241920.1 and WP_079242366.1 and WP_079243098.1

21. Deoxyuridine transport via diffusion (extracellular to periplasm) (DURItex)
   Deoxyuridine [extracellular space] ⇌ Deoxyuridine [periplasm]

22. L ectoine transport via diffusion  extracellular to periplasm (ECTOtex)
   L Ectoine [extracellular space] ⇌ L Ectoine [periplasm]

23. Ferric-dicitrate transport via ton system (extracellular) (FE3DCITtonex)
   Fe(III)dicitrate [extracellular space] + H+ [periplasm] → Fe(III)dicitrate [periplasm] + H+ [cytosol]
   Genes: WP_047426580.1 or (WP_047426580.1 and WP_079241520.1)

24. Fe-enterobactin transport via ton system (extracellular) (FEENTERtonex)
   Fe-enterobactin [extracellular space] + H+ [periplasm] → Fe-enterobactin [periplasm] + H+ [cytosol]
   Genes: WP_047426580.1 or WP_079240647.1 or (WP_047426580.1 and WP_079242891.1) or (WP_047426580.1 and WP_079243520.1) or (WP_047426580.1 and WP_079243564.1)

25. Fusidic acid transport via TolC system (FUSAtpp)
   Fusidic acid [periplasm] + H+ [periplasm] → Fusidic acid [extracellular space] + H+ [cytosol]
   Genes: WP_079241920.1 and WP_079242366.1 and WP_079243098.1

26. Glutarate transport via diffusion  extracellular to periplasm (GLUTARtex)
   Glutarate [extracellular space] ⇌ Glutarate [periplasm]

27. Guanine transport via diffusion (extracellular to periplasm) (GUAtex)
   Guanine [extracellular space] ⇌ Guanine [periplasm]
   Genes: WP_079240990.1

28. Bicarbonate transport via diffusion (extracellular to periplasm) (HCO3tex)
   Bicarbonate [extracellular space] ⇌ Bicarbonate [periplasm]

29. Hexadecanoate transport via facilitated irreversible diffusion (extracellular to periplasm) (HDCAtexi)
   Hexadecanoate (n-C16:0) [extracellular space] → Hexadecanoate (n-C16:0) [periplasm]
   Genes: WP_079240023.1

30. Hexadecenoate transport via facilitated irreversible diffusion (extracellular to periplasm) (HDCEAtexi)
   Hexadecenoate (n-C16:1) [extracellular space] → Hexadecenoate (n-C16:1) [periplasm]
   Genes: WP_079240023.1

31. Isobutyrate transport via diffusion (extracellular to periplasm) (IBTtex)
   Isobutyrate [extracellular space] ⇌ Isobutyrate [periplasm]
   Genes: WP_079240990.1

32. Indole 3 acetate transport  exterior (IND3ACtex)
   Indole 3 acetate [periplasm] ⇌ Indole 3 acetate [extracellular space]

33. Inosine transport via diffusion (extracellular to periplasm) (INStex)
   Inosine [extracellular space] ⇌ Inosine [periplasm]

34. Cytosine transport in via diffusion (MCSNtex)
   5-Methylcytosine [extracellular space] ⇌ 5-Methylcytosine [periplasm]

35. M xylene  outer membrane porin transport (M_Xylt1)
   M-Xylene [extracellular space] ⇌ M-Xylene [periplasm]

36. Octadecanoate transport via facilitated irreversible diffusion (extracellular to periplasm) (OCDCAtexi)
   Octadecanoate (n-C18:0) [extracellular space] → Octadecanoate (n-C18:0) [periplasm]
   Genes: WP_079240023.1

37. Octadecenoate (n-C18:1) transport via facilitated irreversible diffusion (extracellular to periplasm) (OCDCEAtexi)
   Octadecenoate (n-C18:1) [extracellular space] → Octadecenoate (n-C18:1) [periplasm]
   Genes: WP_079240023.1

38. Oxalate:Formate antiporter (extracellular to periplasm) (OXFOtex)
   Oxalate [extracellular space] ⇌ Oxalate [periplasm]
   Genes: WP_079240990.1

39. Heme ton dependend transport system  extracellular to periplasm (PHEMEtonex)
   H+ [periplasm] + Protoheme [extracellular space] → H+ [cytosol] + Protoheme [periplasm]
   Genes: WP_079243926.1

40. Pentanoate transport via diffusion (extracellular to periplasm) (PTAtex)
   Pentanoate [extracellular space] ⇌ Pentanoate [periplasm]
   Genes: WP_079240990.1

41. P xylene  outer membrane porin transport (P_Xylt1)
   P-methyltoluene [extracellular space] ⇌ P-methyltoluene [periplasm]

42. R 3 Hydroxy acid transport diffusion C50  extracellular to periplasm (RHA50tex)
   3 Hydroxypentanoic acid [periplasm] ⇌ 3 Hydroxypentanoic acid [extracellular space]

43. Salmochelin S4 Fe III transport via ton system extracellular (SALCHS4FEtonex)
   H+ [periplasm] + Salmochelin-S4-Fe-III [extracellular space] → H+ [cytosol] + Salmochelin-S4-Fe-III [periplasm]
   Genes: (WP_047426580.1 and WP_047432755.1) or (WP_047426580.1 and WP_079240647.1) or (WP_047426580.1 and WP_079242891.1) or (WP_047426580.1 and WP_079243520.1)

44. Siroheme ton dependend transport system  extracellular to periplasm (SHEMEtonex)
   H+ [periplasm] + Siroheme [extracellular space] → H+ [cytosol] + Siroheme [periplasm]
   Genes: WP_079243926.1

45. Trinitrotoluene transport via diffusion  extracellular to periplasm  irreversible (TNTtex)
   2 4 6 Trinitrotoluene [extracellular space] → 2 4 6 Trinitrotoluene [periplasm]

46. Toluene  outer membrane porin transport (TOLtex)
   Toluene [extracellular space] ⇌ Toluene [periplasm]
   Genes: WP_079240990.1

47. Tetradecanoate transport via facilitated irreversible diffusion (extracellular to periplasm) (TTDCAtexi)
   Tetradecanoate (n-C14:0) [extracellular space] → Tetradecanoate (n-C14:0) [periplasm]
   Genes: WP_079240023.1

48. Tetradecenoate transport via facilitated irreversible diffusion (extracellular to periplasm) (TTDCEAtexi)
   Tetradecenoate (n-C14:1) [extracellular space] → Tetradecenoate (n-C14:1) [periplasm]
   Genes: WP_079240023.1

49. Tetracycline transport via TolC system (TTRCYCtpp)
   H+ [periplasm] + Tetracycline [periplasm] → H+ [cytosol] + Tetracycline [extracellular space]
   Genes: WP_034692676.1 or (WP_079240571.1 and WP_079243098.1 and WP_079243100.1) or (WP_079241920.1 and WP_079242366.1 and WP_079243098.1)

50. Uridine transport via diffusion (extracellular to periplasm) (URItex)
   Uridine [extracellular space] ⇌ Uridine [periplasm]

51. Vacenic acid  transport via  extracellular to periplasm (VACCtex)
   Vaccenic acid [extracellular space] → Vaccenic acid [periplasm]
   Genes: WP_079240023.1

52. Novobiocin transport via diffusion (extracellular to periplasm) (NOVBCNtex)
   Novobiocin [extracellular space] ⇌ Novobiocin [periplasm]
   Genes: none (spontaneous)

53. Novobiocin transport via TolC system (NOVBCNtpp)
   H+ [periplasm] + Novobiocin [periplasm] → H+ [cytosol] + Novobiocin [extracellular space]
   Genes: WP_079241920.1 and WP_079242366.1 and WP_079243098.1

Genes: WP_079240990.1, WP_079241148.1, WP_034692676.1, WP_079240571.1, WP_079243098.1, WP_079243100.1, WP_079241920.1, WP_079242366.1, WP_079240023.1, WP_047426580.1, WP_079241520.1, WP_079240647.1, WP_079242891.1, WP_079243520.1, WP_079243564.1, WP_079243926.1, WP_047432755.1